panAcinetobacter_haemolyticus (opencobra/cobratoolbox): Folate metabolism
Organism: an organism or community that the file does not name
29 reactions and 28 genes.

1. 4-amino-4-deoxychorismate synthase, EC 2.6.1.85
   chorismate + L-glutamine => 4-amino-4-deoxychorismate + L-glutamate  (cytosol)
   Genes: 1217986.3.peg.2488 or 1217986.3.peg.2952

2. 4-aminobenzoate synthase, EC 4.1.3.38
   4-amino-4-deoxychorismate => 4-Aminobenzoate + H+ + Pyruvate  (cytosol)
   Genes: 1217986.3.peg.2488 or 1217986.3.peg.2952

3. dihydropteroate synthase
   2-Amino-4-hydroxy-6-hydroxymethyl-7,8-dihydropteridine + 4-Aminobenzoate => Dihydropteroate + H2O  (cytosol)
   Genes: g.31235.CDS.1926

4. dihydrofolate synthase, EC 6.3.2.12, 6.3.2.17
   ATP + Dihydropteroate + L-glutamate => ADP + 7,8-Dihydrofolate + H+ + phosphate  (cytosol)
   Genes: 1217986.3.peg.905

5. dihydrofolate reductase
   7,8-Dihydrofolate + NADP+ <=> Folate + NADPH  (cytosol)
   Genes: g.31235.CDS.154

6. Dihydrofolate Reductase, EC 1.5.1.3
   7,8-Dihydrofolate + H+ + NADPH <=> NADP+ + 5,6,7,8-Tetrahydrofolate  (cytosol)
   Genes: 1217986.3.peg.268

7. Folylpolyglutamate Synthetase
   ATP + 4 L-glutamate + 5,6,7,8-Tetrahydrofolate => pentaglutamyl folate (THF) + ADP + 3 H2O + H+ + phosphate  (cytosol)
   Genes: 1217986.3.peg.905

8. TetrahydrofolateL-glutamate gamma-ligase (ADP-forming), EC 6.3.2.17
   ATP + L-glutamate + 5,6,7,8-Tetrahydrofolate => ADP + H+ + phosphate + Tetrahydrofolyl-[Glu](2)  (cytosol)
   Genes: g.31235.CDS.83 and g.31235.CDS.83

9. Glutamate formiminotransferase (EC 2.1.2.5) @ Glutamate formyltransferase
   5-Formiminotetrahydrofolate + L-glutamate <=> N-Formimidoyl-L-glutamate + H+ + 5,6,7,8-Tetrahydrofolate  (cytosol)
   Genes: g.31235.CDS.751

10. Glycine Cleavage System, EC 1.4.4.2, 1.8.1.4, 2.1.2.10
   Glycine + NAD+ + 5,6,7,8-Tetrahydrofolate => CO2 + 5,10-Methylenetetrahydrofolate + NADH + Ammonium  (cytosol)
   Genes: g.31235.CDS.1649

11. methylenetetrahydrofolate reductase NADPH2
   5-Methyltetrahydrofolate + NADP+ <=> 2 H+ + 5,10-Methylenetetrahydrofolate + NADPH  (cytosol)
   Genes: g.31235.CDS.2924

12. Methylenetetrahydrofolate Dehydrogenase (NADP), EC 1.5.1.5
   5,10-Methylenetetrahydrofolate + NADP+ <=> 5,10-Methenyltetrahydrofolate + NADPH  (cytosol)
   Genes: g.31235.CDS.2499 and g.31235.CDS.2499

13. aminomethyltransferase
   5-formyltetrahydrofolate(2-) + H+ <=> H2O + 5,10-Methenyltetrahydrofolate  (cytosol)
   Genes: g.31235.CDS.1649

14. Methenyltetrahydrofolate Cyclohydrolase, EC 1.5.1.15, 3.5.4.9
   H2O + 5,10-Methenyltetrahydrofolate <=> 10-Formyltetrahydrofolate + H+  (cytosol)
   Genes: g.31235.CDS.2499 and g.31235.CDS.2499

15. Folylpolyglutamate Synthetase (10Fthf)
   10-Formyltetrahydrofolate + ATP + 4 L-glutamate => 10-formyltetrahydrofolate-[Glu](5) + ADP + 3 H2O + H+ + phosphate  (cytosol)
   Genes: g.31235.CDS.83 and g.31235.CDS.83

16. formyltetrahydrofolate deformylase, EC 3.5.1.10
   10-Formyltetrahydrofolate + H2O => Formate + H+ + 5,6,7,8-Tetrahydrofolate  (cytosol)
   Genes: g.31235.CDS.638

17. 5-Methyltetrahydrofolate:NAD+ Oxidoreductase / Ec:1.5.1.20
   5-Methyltetrahydrofolate + NAD+ <=> 2 H+ + 5,10-Methylenetetrahydrofolate + NADH  (cytosol)
   Genes: g.31235.CDS.2924

18. dihydropteroate synthase, EC 2.5.1.15
   4-Aminobenzoate + 6-hydroxymethyl-dihydropterin pyrophosphate => Dihydropteroate + Diphosphate  (cytosol)
   Genes: 1217986.3.peg.1130

19. dihydropteroate synthase, EC 2.5.1.15
   2-Amino-4-hydroxy-6-hydroxymethyl-7,8-dihydropteridine diphosphate + 4-Aminobenzoate => Dihydropteroate + Diphosphate  (cytosol)
   Genes: g.31235.CDS.1926

20. alkaline phosphatase (Dihydroneopterin), EC 3.1.3.1
   7,8-dihydroneopterin 3-triphosphate(4-) + 3 H2O => Dihydroneopterin + 2 H+ + 3 phosphate  (cytosol)
   Genes: g.31235.CDS.214 or g.31235.CDS.1292 or g.31235.CDS.53 or g.31235.CDS.96 or g.31235.CDS.630 or g.31235.CDS.118

21. dihydroneopterin aldolase
   Dihydroneopterin => 2-Amino-4-hydroxy-6-hydroxymethyl-7,8-dihydropteridine + glycolaldehyde  (cytosol)
   Genes: g.31235.CDS.2213

22. 2-amino-4-hydroxy-6-hydroxymethyldihydropteridine diphosphokinase
   2-Amino-4-hydroxy-6-hydroxymethyl-7,8-dihydropteridine + ATP => 2-Amino-4-hydroxy-6-hydroxymethyl-7,8-dihydropteridine diphosphate + AMP + H+  (cytosol)
   Genes: g.31235.CDS.3340 or g.31235.CDS.2091

23. dihydroneopterin aldolase
   Dihydroneopterin => 6-hydroxymethyl dihydropterin + glycolaldehyde  (cytosol)
   Genes: 1217986.3.peg.2322

24. 6-hydroxymethyl-dihydropterin pyrophosphokinase, EC 2.7.6.3
   6-hydroxymethyl dihydropterin + ATP => 6-hydroxymethyl-dihydropterin pyrophosphate + AMP + H+  (cytosol)
   Genes: 1217986.3.peg.2321 or 1217986.3.peg.3149

25. 5-Formethyltetrahydrofolate Cyclo-Ligase, EC 6.3.3.2
   5-formyltetrahydrofolate(2-) + ATP => ADP + 5,10-Methenyltetrahydrofolate + phosphate  (cytosol)
   Genes: g.31235.CDS.2804

26. GTP 7, 8-8, 9-Dihydrolase, EC 3.5.4.16
   GTP + H2O => Formamidopyrimidine nucleoside triphosphate  (cytosol)
   Genes: g.31235.CDS.2150 or g.31235.CDS.1846

27. Formamidopyrimidine Nucleoside Triphosphate 7, 8-8, 9-Dihydrolase, EC 3.5.4.16
   Formamidopyrimidine nucleoside triphosphate + H2O => 2,5-Diaminopyrimidine nucleoside triphosphate + Formate + H+  (cytosol)
   Genes: g.31235.CDS.2150 or g.31235.CDS.1846

28. GTP 7, 8-8, 9-Dihydrolase, EC 3.5.4.16
   2,5-Diaminopyrimidine nucleoside triphosphate => 2,5-Diamino-6-(5-triphosphoryl-3,4-trihydroxy-2-oxopentyl)- amino-4-oxopyrimidine  (cytosol)
   Genes: g.31235.CDS.2150 or g.31235.CDS.1846

29. 2-Amino-4-Hydroxy-6- (Erythro-1, 2, 3-Trihydroxypropyl) Dihydropteridine Triphosphate 7, 8-8, 9-Dihydrolase, EC 3.5.4.16
   7,8-dihydroneopterin 3-triphosphate(4-) + H2O => 2,5-Diamino-6-(5-triphosphoryl-3,4-trihydroxy-2-oxopentyl)- amino-4-oxopyrimidine  (cytosol)
   Genes: g.31235.CDS.2150 or g.31235.CDS.1846